One subsystem of MALME_3M (SysBioChalmers/EnzymeConstrained_humanModels), a genome-scale metabolic model of Homo sapiens: 8 reactions and 9 genes.

1. HMR_3356, EC 1.3.3.6
   (13Z)-eicosenoyl-CoA + O2 → H2O2 + trans,cis-2,13-eicosadienoyl-CoA  (peroxisome)
   Genes: ACOX3 or ACOX1

2. HMR_3357, EC 4.2.1.17
   H2O + trans,cis-2,13-eicosadienoyl-CoA → 3(S)-hydroxy-13-cis-eicosenoyl-CoA  (peroxisome)
   Genes: HADHA and EHHADH and ECI1 and ECI2

3. HMR_3358, EC 1.1.1.35, 1.1.1.211
   3(S)-hydroxy-13-cis-eicosenoyl-CoA + NAD+ → 3-oxo-13-cis-eicosenoyl-CoA + H+ + NADH  (peroxisome)
   Genes: ACAA1 and EHHADH and HSD17B4

4. HMR_3359, EC 2.3.1.16
   3-oxo-13-cis-eicosenoyl-CoA + CoA → acetyl-CoA + cis-vaccenoyl-CoA  (peroxisome)
   Genes: ACAA1 and MYO5B

5. HMR_3360, EC 1.3.3.6
   cis-vaccenoyl-CoA + O2 → H2O2 + trans,cis-octadeca-2,11-dienoyl-CoA  (peroxisome)
   Genes: ACOX3 or ACOX1

6. HMR_3361, EC 4.2.1.17
   H2O + trans,cis-octadeca-2,11-dienoyl-CoA → (S)-3-hydroxy-11-cis-octadecenoyl-CoA  (peroxisome)
   Genes: HADHA and EHHADH and ECI1 and ECI2

7. HMR_3362, EC 1.1.1.35, 1.1.1.211
   (S)-3-hydroxy-11-cis-octadecenoyl-CoA + NAD+ → 3-oxo-11-cis-octadecenoyl-CoA + H+ + NADH  (peroxisome)
   Genes: ACAA1 and EHHADH and HSD17B4

8. HMR_3363, EC 2.3.1.16
   3-oxo-11-cis-octadecenoyl-CoA + CoA → acetyl-CoA + palmitoleoyl-CoA  (peroxisome)
   Genes: ACAA1 and MYO5B

Genes: ACOX3, ACOX1, HADHA, EHHADH, ECI1, ECI2, ACAA1, HSD17B4, MYO5B

Subsystem: Beta oxidation of unsaturated fatty acids (n-7) (peroxisomal)